output_orthofinder_from_UTI89 (PaulineGHG/aucomana): ubiquinol-8 biosynthesis (eukaryotic)
Organism: an organism or community that the file does not name
4 reactions and 4 genes.

reaction | equation | compartment | EC | gene rule | PMID
2-octaprenyl-6-methoxyphenol hydroxylase | 2-methoxy-6-(all-trans-octaprenyl)phenol + dioxygen + NADPH + H+ -> 2-methoxy-6-all trans-octaprenyl-1,4-benzoquinol + H2O + NADP+ | cytosol | - | SF2893 | -
4-hydroxybenzoate-octaprenyltransferase | all-trans-octaprenyl diphosphate + 4-Hydroxybenzoate -> 4-hydroxy-3-octaprenylbenzoate + diphosphate | cytosol | - | SF4165 | -
2-octaprenyl-3-methyl-6-methoxy-1,4-benzoquinol hydroxylase | 6-methoxy-3-methyl-2-all-trans-octaprenyl-1,4-benzoquinol + dioxygen + a reduced unknown two electron carrier -> 3-demethylubiquinol-8 + H2O + an oxidized unknown electron carrier | cytosol | - | SF0620 | -
UbiG, subunit of 3-demethylubiquinone 3-methyltransferase / 2-octaprenyl-6-hydroxyphenol methylase | S-adenosyl-L-methionine + 3-demethylubiquinol-8 -> H+ + ubiquinol-8 + S-adenosyl-L-homocysteine | cytosol | - | SF2312 | -